L-serine biosynthesis I in an organism or community that the file does not name
Subsystem of L_lactis_3A (DriesClose/Validation-PaRMMoSaHN), a genome-scale metabolic model of an organism or community that the file does not name. It holds 4 reactions and 2 genes.

1. O-phospho-L-serine phosphohydrolase (rxn00420_c0), EC 3.1.3.3
   H2O + phosphoserine => Phosphate + L-Serine  (cytosol)
   Genes: EABAIN_03100

2. D-O-Phosphoserine phosphohydrolase (rxn02046_c0), EC 3.1.3.3
   H2O + D-O-Phosphoserine => Phosphate + D-Serine  (cytosol)
   Genes: EABAIN_03100

3. 3-Phosphoserine:2-oxoglutarate aminotransferase (rxn02914_c0), EC 2.6.1.52
   2-Oxoglutarate + phosphoserine <=> L-Glutamate + 3-Phosphonooxypyruvate  (cytosol)
   Genes: EABAIN_03090

4. O-Phospho-4-hydroxy-L-threonine:2-oxoglutarate aminotransferase (rxn03445_c0), EC 2.6.1.52
   2-Oxoglutarate + 4-(Phosphonooxy)-threonine <=> L-Glutamate + 2-Oxo-3-hydroxy-4-phosphobutanoate  (cytosol)
   Genes: EABAIN_03090

Genes: EABAIN_03100, EABAIN_03090